AGORA2 Helicobacter pylori UM037: Transport, periplasmatic
Organism: Helicobacter pylori UM037
215 reactions.
Reactions are grouped by the subsystem they have in other AGORA2 strains.

1. 7-Aminoclonazepam diffusion extracellular to periplasm
   7-Aminoclonazepam [extracellular] <-> 7-Aminoclonazepam [periplasm]

2. 7-Aminoclonazepam transport, reversible, hypothetical reaction, periplasmatic
   7-Aminoclonazepam [periplasm] <-> 7-Aminoclonazepam [cytoplasm]

3. acetoacetate diffusion extracellular to periplasm
   Acetoacetate [extracellular] <-> Acetoacetate [periplasm]

4. Acetoacetate Transport via Proton Symport, periplasmatic
   Acetoacetate [periplasm] + H+ [periplasm] <-> Acetoacetate [cytoplasm] + H+ [cytoplasm]

5. Adenine diffusion extracellular to periplasm
   Adenine [extracellular] <-> Adenine [periplasm]

6. Adenosylcobalamin diffusion extracellular to periplasm
   Adenosylcobalamin [extracellular] <-> Adenosylcobalamin [periplasm]

7. Adenosylcobalamin transport via ABC system, periplasmatic
   Adenosylcobalamin [periplasm] + ATP [cytoplasm] + H2O [cytoplasm] -> Adenosylcobalamin [cytoplasm] + ADP [cytoplasm] + H+ [cytoplasm] + phosphate [cytoplasm]

8. 2-Oxoglutarate diffusion extracellular to periplasm
   2-Oxoglutarate [extracellular] <-> 2-Oxoglutarate [periplasm]

9. 2-oxoglutarate reversible transport via symport, periplasmatic
   2-Oxoglutarate [periplasm] + H+ [periplasm] <-> 2-Oxoglutarate [cytoplasm] + H+ [cytoplasm]

10. L-alanyl-L-aspartate diffusion extracellular to periplasm
   L-alanyl-L-aspartate [extracellular] <-> L-alanyl-L-aspartate [periplasm]

11. L-alanyl-L-aspartate transport via ABC system, periplasmatic
   L-alanyl-L-aspartate [periplasm] + ATP [cytoplasm] + H2O [cytoplasm] -> ADP [cytoplasm] + L-alanyl-L-aspartate [cytoplasm] + H+ [cytoplasm] + phosphate [cytoplasm]

12. L-alanyl-L-glutamine diffusion extracellular to periplasm
   L-alanyl-L-glutamine [extracellular] <-> L-alanyl-L-glutamine [periplasm]

13. L-alanyl-L-glutamine transport via ABC system, periplasmatic
   L-alanyl-L-glutamine [periplasm] + ATP [cytoplasm] + H2O [cytoplasm] -> ADP [cytoplasm] + L-alanyl-L-glutamine [cytoplasm] + H+ [cytoplasm] + phosphate [cytoplasm]

14. L-alanyl-L-glutamate diffusion extracellular to periplasm
   L-alanyl-L-glutamate [extracellular] <-> L-alanyl-L-glutamate [periplasm]

15. L-alanyl-L-glutamate transport via ABC system, periplasmatic
   L-alanyl-L-glutamate [periplasm] + ATP [cytoplasm] + H2O [cytoplasm] -> ADP [cytoplasm] + L-alanyl-L-glutamate [cytoplasm] + H+ [cytoplasm] + phosphate [cytoplasm]

16. L-alanylglycine diffusion extracellular to periplasm
   L-alanylglycine [extracellular] <-> L-alanylglycine [periplasm]

17. L-alanylglycine transport via ABC system, periplasmatic
   L-alanylglycine [periplasm] + ATP [cytoplasm] + H2O [cytoplasm] -> ADP [cytoplasm] + L-alanylglycine [cytoplasm] + H+ [cytoplasm] + phosphate [cytoplasm]

18. L-alanyl-L-histidine diffusion extracellular to periplasm
   L-alanyl-L-histidine [extracellular] <-> L-alanyl-L-histidine [periplasm]

19. L-alanyl-L-histidine transport via ABC system, periplasmatic
   L-alanyl-L-histidine [periplasm] + ATP [cytoplasm] + H2O [cytoplasm] -> ADP [cytoplasm] + L-alanyl-L-histidine [cytoplasm] + H+ [cytoplasm] + phosphate [cytoplasm]

20. L-alanyl-L-leucine diffusion extracellular to periplasm
   L-alanyl-L-leucine [extracellular] <-> L-alanyl-L-leucine [periplasm]

21. L-alanyl-L-leucine transport via ABC system, periplasmatic
   L-alanyl-L-leucine [periplasm] + ATP [cytoplasm] + H2O [cytoplasm] -> ADP [cytoplasm] + L-alanyl-L-leucine [cytoplasm] + H+ [cytoplasm] + phosphate [cytoplasm]

22. L-alanyl-L-threonine diffusion extracellular to periplasm
   L-alanyl-L-threonine [extracellular] <-> L-alanyl-L-threonine [periplasm]

23. L-alanyl-L-threonine transport via ABC system, periplasmatic
   L-alanyl-L-threonine [periplasm] + ATP [cytoplasm] + H2O [cytoplasm] -> ADP [cytoplasm] + L-alanyl-L-threonine [cytoplasm] + H+ [cytoplasm] + phosphate [cytoplasm]

24. L-alanine diffusion extracellular to periplasm
   L-alanine [extracellular] <-> L-alanine [periplasm]

25. L-Alanine Reversible Transport via Proton Symport, periplasmatic
   L-alanine [periplasm] + H+ [periplasm] <-> L-alanine [cytoplasm] + H+ [cytoplasm]

26. 7-Amino Nitrozepam diffusion extracellular to periplasm
   7-Amino Nitrozepam [extracellular] <-> 7-Amino Nitrozepam [periplasm]

27. 7-Amino Nitrozepam transport, reversible, hypothetical reaction, periplasmatic
   7-Amino Nitrozepam [periplasm] <-> 7-Amino Nitrozepam [cytoplasm]

28. L-arginine diffusion extracellular to periplasm
   L-arginine [extracellular] <-> L-arginine [periplasm]

29. L arginine transport in via proton symport, periplasmatic
   L-arginine [periplasm] + H+ [periplasm] -> L-arginine [cytoplasm] + H+ [cytoplasm]

30. L-asparagine diffusion extracellular to periplasm
   L-asparagine [extracellular] <-> L-asparagine [periplasm]

31. L-asparagine reversible transport via proton symport, periplasmatic
   L-asparagine [periplasm] + H+ [periplasm] <-> L-asparagine [cytoplasm] + H+ [cytoplasm]

32. L-aspartate diffusion extracellular to periplasm
   L-aspartate [extracellular] <-> L-aspartate [periplasm]

33. L-aspartate reversible transport via proton symport, periplasmatic
   L-aspartate [periplasm] + H+ [periplasm] <-> L-aspartate [cytoplasm] + H+ [cytoplasm]

34. Biotin diffusion extracellular to periplasm
   Biotin [extracellular] <-> Biotin [periplasm]

35. butyrate diffusion extracellular to periplasm
   Butyrate [extracellular] <-> Butyrate [periplasm]

36. Butyrate Transport via Proton Symport, Reversible, periplasmatic
   Butyrate [periplasm] + H+ [periplasm] <-> Butyrate [cytoplasm] + H+ [cytoplasm]

37. Benzamide transport via proton symport, periplasm
   Benzamide [periplasm] + H+ [periplasm] <-> Benzamide [cytoplasm] + H+ [cytoplasm]

38. beta-glucuronidase reaction product export Benzoate, periplasmatic
   benzoate [cytoplasm] -> benzoate [periplasm]

39. benzoate diffusion extracellular to periplasm
   benzoate [extracellular] <-> benzoate [periplasm]

40. chenodeoxycholate diffusion extracellular to periplasm
   chenodeoxycholate [extracellular] <-> chenodeoxycholate [periplasm]

41. calcium(2+) diffusion extracellular to periplasm, EC 3.6.3.8
   calcium(2+) [extracellular] <-> calcium(2+) [periplasm]

42. Calcium transport via proton antiport, irreversible, periplasmatic
   calcium(2+) [periplasm] + H+ [cytoplasm] -> calcium(2+) [cytoplasm] + H+ [periplasm]

43. cadmium transport out via ABC system, periplasmatic
   ATP [cytoplasm] + Cadmium [cytoplasm] + H2O [cytoplasm] -> ADP [cytoplasm] + Cadmium [periplasm] + H+ [cytoplasm] + phosphate [cytoplasm]

44. Cadmium diffusion extracellular to periplasm
   Cadmium [extracellular] <-> Cadmium [periplasm]

45. L-cysteinylglycine diffusion extracellular to periplasm
   L-cysteinylglycine [extracellular] <-> L-cysteinylglycine [periplasm]

46. L-cysteinylglycine transport via ABC system, periplasmatic
   ATP [cytoplasm] + L-cysteinylglycine [periplasm] + H2O [cytoplasm] -> ADP [cytoplasm] + L-cysteinylglycine [cytoplasm] + H+ [cytoplasm] + phosphate [cytoplasm]

47. Chloramphenicol diffusion extracellular to periplasm
   Chloramphenicol [extracellular] <-> Chloramphenicol [periplasm]

48. Chloramphenicol transport, reversible, hypothetical reaction, periplasmatic
   Chloramphenicol [periplasm] <-> Chloramphenicol [cytoplasm]

49. Cholate diffusion extracellular to periplasm
   Cholate [extracellular] <-> Cholate [periplasm]

50. Chloride diffusion extracellular to periplasm
   Chloride [extracellular] <-> Chloride [periplasm]

51. Major Facilitator(MFS) TCDB:2.A.1.14.6, periplasmatic
   Chloride [periplasm] <-> Chloride [cytoplasm]

52. carbon dioxide diffusion extracellular to periplasm
   CO2 [extracellular] <-> CO2 [periplasm]

53. CO2 Transporter via Diffusion, periplasmatic
   CO2 [periplasm] <-> CO2 [cytoplasm]

54. Co2+ diffusion extracellular to periplasm
   Co2+ [extracellular] <-> Co2+ [periplasm]

55. cobalt transport in/out via permease (no H+), periplasmatic
   Co2+ [cytoplasm] <-> Co2+ [periplasm]

56. Cu2+ diffusion extracellular to periplasm
   Cu2+ [extracellular] <-> Cu2+ [periplasm]

57. Copper transport via ABC system, periplasmatic
   ATP [cytoplasm] + Cu2+ [periplasm] + H2O [cytoplasm] -> ADP [cytoplasm] + Cu2+ [cytoplasm] + H+ [cytoplasm] + phosphate [cytoplasm]

58. Copper export via ATPase, periplasmatic
   ATP [cytoplasm] + Cu2+ [cytoplasm] + H2O [cytoplasm] -> ADP [cytoplasm] + Cu2+ [periplasm] + H+ [cytoplasm] + phosphate [cytoplasm]

59. L-cysteine diffusion extracellular to periplasm
   L-cysteine [extracellular] <-> L-cysteine [periplasm]

60. L-cysteine reversible transport via proton symport, periplasmatic
   L-cysteine [periplasm] + H+ [periplasm] <-> L-cysteine [cytoplasm] + H+ [cytoplasm]

61. Clonazepam diffusion extracellular to periplasm
   Clonazepam [extracellular] <-> Clonazepam [periplasm]

62. Clonazepam transport, reversible, hypothetical reaction, periplasmatic
   Clonazepam [periplasm] <-> Clonazepam [cytoplasm]

63. deoxycholic acid diffusion extracellular to periplasm
   deoxycholic acid [extracellular] <-> deoxycholic acid [periplasm]

64. glycochenodeoxycholate diffusion extracellular to periplasm
   glycochenodeoxycholate [extracellular] <-> glycochenodeoxycholate [periplasm]

65. Fe2+ diffusion extracellular to periplasm
   Fe2+ [extracellular] <-> Fe2+ [periplasm]

66. iron (II) transport via ABC system, periplasmatic
   ATP [cytoplasm] + Fe2+ [periplasm] + H2O [cytoplasm] -> ADP [cytoplasm] + Fe2+ [cytoplasm] + H+ [cytoplasm] + phosphate [cytoplasm]

67. Fe3+ diffusion extracellular to periplasm
   Fe3+ [extracellular] <-> Fe3+ [periplasm]

68. iron (III) transport via ABC system, periplasmatic, EC 3.6.3.30
   ATP [cytoplasm] + Fe3+ [periplasm] + H2O [cytoplasm] -> ADP [cytoplasm] + Fe3+ [cytoplasm] + H+ [cytoplasm] + phosphate [cytoplasm]

69. Folate diffusion extracellular to periplasm
   Folate [extracellular] <-> Folate [periplasm]

70. FOLt, periplasmatic
   Folate [periplasm] + H+ [periplasm] <-> Folate [cytoplasm] + H+ [cytoplasm]

71. Fumarate diffusion extracellular to periplasm
   Fumarate [extracellular] <-> Fumarate [periplasm]

72. fumarate reversible transport via symport, periplasmatic
   Fumarate [periplasm] + H+ [periplasm] <-> Fumarate [cytoplasm] + H+ [cytoplasm]

73. D-Galactose diffusion extracellular to periplasm
   D-Galactose [extracellular] <-> D-Galactose [periplasm]

74. D-Galactose Transport via Proton Symport, periplasmatic
   D-Galactose [periplasm] + 2 H+ [periplasm] <-> D-Galactose [cytoplasm] + 2 H+ [cytoplasm]

75. Glycocholate diffusion extracellular to periplasm
   glycocholate [extracellular] <-> glycocholate [periplasm]

76. D-gluconate diffusion extracellular to periplasm
   D-gluconate [extracellular] <-> D-gluconate [periplasm]

77. D-gluconate transport via proton symport, reversible, periplasmatic
   D-gluconate [periplasm] + H+ [periplasm] <-> D-gluconate [cytoplasm] + H+ [cytoplasm]

78. D-glucose diffusion extracellular to periplasm
   D-glucose [extracellular] <-> D-glucose [periplasm]

79. D-glucose transport in via proton symport, periplasmatic
   D-glucose [periplasm] + H+ [periplasm] -> D-glucose [cytoplasm] + H+ [cytoplasm]

80. L-glutamine diffusion extracellular to periplasm
   L-glutamine [extracellular] <-> L-glutamine [periplasm]

81. L-glutamate diffusion extracellular to periplasm
   L-glutamate [extracellular] <-> L-glutamate [periplasm]

82. Na+/glutamate symport (reversible), periplasmatic
   L-glutamate [periplasm] + Sodium [periplasm] <-> L-glutamate [cytoplasm] + Sodium [cytoplasm]

83. Glycyl-L-asparagine diffusion extracellular to periplasm
   Glycyl-L-asparagine [extracellular] <-> Glycyl-L-asparagine [periplasm]

84. Glycyl-L-asparagine transport via ABC system, periplasmatic
   ATP [cytoplasm] + Glycyl-L-asparagine [periplasm] + H2O [cytoplasm] -> ADP [cytoplasm] + Glycyl-L-asparagine [cytoplasm] + H+ [cytoplasm] + phosphate [cytoplasm]

85. Glycyl-L-aspartate diffusion extracellular to periplasm
   Glycyl-L-aspartate [extracellular] <-> Glycyl-L-aspartate [periplasm]

86. Glycyl-L-aspartate transport via ABC system, periplasmatic
   ATP [cytoplasm] + Glycyl-L-aspartate [periplasm] + H2O [cytoplasm] -> ADP [cytoplasm] + Glycyl-L-aspartate [cytoplasm] + H+ [cytoplasm] + phosphate [cytoplasm]

87. glycine betaine diffusion extracellular to periplasm
   glycine betaine [extracellular] <-> glycine betaine [periplasm]

88. Glycine betaine transport via ABC system, periplasmatic
   ATP [cytoplasm] + glycine betaine [periplasm] + H2O [cytoplasm] -> ADP [cytoplasm] + glycine betaine [cytoplasm] + H+ [cytoplasm] + phosphate [cytoplasm]

89. Gly-Cys diffusion extracellular to periplasm
   Gly-Cys [extracellular] <-> Gly-Cys [periplasm]

90. Gly-Cys ABC transporter, periplasmatic
   ATP [cytoplasm] + Gly-Cys [periplasm] + H2O [cytoplasm] -> ADP [cytoplasm] + Gly-Cys [cytoplasm] + H+ [cytoplasm] + phosphate [cytoplasm]

91. Glycerol diffusion extracellular to periplasm
   Glycerol [extracellular] <-> Glycerol [periplasm]

92. Glycerol Transport via Channel, periplasmatic
   Glycerol [cytoplasm] <-> Glycerol [periplasm]

93. Glycyl-L-glutamine diffusion extracellular to periplasm
   Glycyl-L-glutamine [extracellular] <-> Glycyl-L-glutamine [periplasm]

94. Glycyl-L-glutamine transport via ABC system, periplasmatic
   ATP [cytoplasm] + Glycyl-L-glutamine [periplasm] + H2O [cytoplasm] -> ADP [cytoplasm] + Glycyl-L-glutamine [cytoplasm] + H+ [cytoplasm] + phosphate [cytoplasm]

95. Glycyl-L-glutamate diffusion extracellular to periplasm
   Glycyl-L-glutamate [extracellular] <-> Glycyl-L-glutamate [periplasm]

96. Glycyl-L-glutamate transport via ABC system, periplasmatic
   ATP [cytoplasm] + Glycyl-L-glutamate [periplasm] + H2O [cytoplasm] -> ADP [cytoplasm] + Glycyl-L-glutamate [cytoplasm] + H+ [cytoplasm] + phosphate [cytoplasm]

97. Glycylleucine diffusion extracellular to periplasm
   Glycylleucine [extracellular] <-> Glycylleucine [periplasm]

98. Transport of Glycylleucine by the Apical Pept1 Amino Acid Transporters, periplasmatic
   Glycylleucine [periplasm] + H+ [periplasm] -> Glycylleucine [cytoplasm] + H+ [cytoplasm]

99. Glycyl-L-methionine diffusion extracellular to periplasm
   Glycyl-L-methionine [extracellular] <-> Glycyl-L-methionine [periplasm]

100. Glycyl-L-methionine transport via ABC system, periplasmatic
   ATP [cytoplasm] + Glycyl-L-methionine [periplasm] + H2O [cytoplasm] -> ADP [cytoplasm] + Glycyl-L-methionine [cytoplasm] + H+ [cytoplasm] + phosphate [cytoplasm]

101. Glycylphenylalanine diffusion extracellular to periplasm
   Glycylphenylalanine [extracellular] <-> Glycylphenylalanine [periplasm]

102. Glycyl-L-phenylalanine transport via ABC system, periplasmatic
   ATP [cytoplasm] + Glycylphenylalanine [periplasm] + H2O [cytoplasm] -> ADP [cytoplasm] + Glycylphenylalanine [cytoplasm] + H+ [cytoplasm] + phosphate [cytoplasm]

103. Glycylproline diffusion extracellular to periplasm
   Glycylproline [extracellular] <-> Glycylproline [periplasm]

104. Glycyl-L-proline transport via ABC system, periplasmatic
   ATP [cytoplasm] + Glycylproline [periplasm] + H2O [cytoplasm] -> ADP [cytoplasm] + Glycylproline [cytoplasm] + H+ [cytoplasm] + phosphate [cytoplasm]

105. Glycyl-L-tyrosine diffusion extracellular to periplasm
   Glycyl-L-tyrosine [extracellular] <-> Glycyl-L-tyrosine [periplasm]

106. Glycyl-L-tyrosine transport via ABC system, periplasmatic
   ATP [cytoplasm] + Glycyl-L-tyrosine [periplasm] + H2O [cytoplasm] -> ADP [cytoplasm] + Glycyl-L-tyrosine [cytoplasm] + H+ [cytoplasm] + phosphate [cytoplasm]

107. Glycine diffusion extracellular to periplasm
   Glycine [extracellular] <-> Glycine [periplasm]

108. Water diffusion extracellular to periplasm
   H2O [extracellular] <-> H2O [periplasm]

109. H2O Transport via Diffusion, periplasmatic
   H2O [periplasm] <-> H2O [cytoplasm]

110. Hydrogen sulfide diffusion extracellular to periplasm
   Hydrogen sulfide [extracellular] <-> Hydrogen sulfide [periplasm]

111. h2s transport (diffusion), periplasmatic
   Hydrogen sulfide [periplasm] <-> Hydrogen sulfide [cytoplasm]

112. Mercury (Hg+2) ABC transporter, periplasmatic
   ATP [cytoplasm] + H2O [cytoplasm] + Hg2+ [cytoplasm] -> ADP [cytoplasm] + H+ [cytoplasm] + Hg2+ [periplasm] + phosphate [cytoplasm]

113. Hg2+ diffusion extracellular to periplasm
   Hg2+ [extracellular] <-> Hg2+ [periplasm]

114. L-histidine diffusion extracellular to periplasm
   L-histidine [extracellular] <-> L-histidine [periplasm]

115. L-histidine reversible transport via proton symport, periplasmatic
   H+ [periplasm] + L-histidine [periplasm] <-> H+ [cytoplasm] + L-histidine [cytoplasm]

116. Hypoxanthine diffusion extracellular to periplasm
   Hypoxanthine [extracellular] <-> Hypoxanthine [periplasm]

117. Hypoxanthine Transport, periplasmatic
   Hypoxanthine [periplasm] <-> Hypoxanthine [cytoplasm]

118. proton diffusion extracellular to periplasm
   H+ [extracellular] <-> H+ [periplasm]

119. L-isoleucine diffusion extracellular to periplasm
   L-isoleucine [extracellular] <-> L-isoleucine [periplasm]

120. L-isoleucine reversible transport via proton symport, periplasmatic
   H+ [periplasm] + L-isoleucine [periplasm] <-> H+ [cytoplasm] + L-isoleucine [cytoplasm]

121. potassium diffusion extracellular to periplasm
   potassium [extracellular] <-> potassium [periplasm]

122. potassium transport via uniport reversible (facilitated diffusion), periplasmatic
   potassium [periplasm] <-> potassium [cytoplasm]

123. ZN2t4, periplasmatic
   H+ [periplasm] + potassium [periplasm] + Zinc [cytoplasm] <-> H+ [cytoplasm] + potassium [cytoplasm] + Zinc [periplasm]

124. Zinc diffusion extracellular to periplasm
   Zinc [extracellular] <-> Zinc [periplasm]

125. L-lactate diffusion extracellular to periplasm
   L-lactate [extracellular] <-> L-lactate [periplasm]

126. L-Lactate Reversible Transport via Proton Symport, periplasmatic
   H+ [periplasm] + L-lactate [periplasm] <-> H+ [cytoplasm] + L-lactate [cytoplasm]

127. L-leucine diffusion extracellular to periplasm
   L-leucine [extracellular] <-> L-leucine [periplasm]

128. L-leucine reversible transport via proton symport, periplasmatic
   H+ [periplasm] + L-leucine [periplasm] <-> H+ [cytoplasm] + L-leucine [cytoplasm]

129. L-lysine diffusion extracellular to periplasm
   L-lysine [extracellular] <-> L-lysine [periplasm]

130. L-lysine transport out via proton antiport reversible, periplasmatic
   H+ [periplasm] + L-lysine [cytoplasm] <-> H+ [cytoplasm] + L-lysine [periplasm]

131. Glycodeoxycholic Acid diffusion extracellular to periplasm
   Glycodeoxycholic Acid [extracellular] <-> Glycodeoxycholic Acid [periplasm]

132. (S)-malate(2-) diffusion extracellular to periplasm
   L-malate [extracellular] <-> L-malate [periplasm]

133. na1[c]/malate symporter, periplasmatic
   L-malate [periplasm] + Sodium [periplasm] <-> L-malate [cytoplasm] + Sodium [cytoplasm]

134. L-malate reversible transport via proton symport, periplasmatic
   H+ [periplasm] + L-malate [periplasm] <-> H+ [cytoplasm] + L-malate [cytoplasm]

135. L-methionyl-L-alanine diffusion extracellular to periplasm
   L-methionyl-L-alanine [extracellular] <-> L-methionyl-L-alanine [periplasm]

136. L-methionyl-L-alanine transport via ABC system, periplasmatic
   ATP [cytoplasm] + H2O [cytoplasm] + L-methionyl-L-alanine [periplasm] -> ADP [cytoplasm] + H+ [cytoplasm] + L-methionyl-L-alanine [cytoplasm] + phosphate [cytoplasm]

137. L-methionine-R-sulfoxide diffusion extracellular to periplasm
   L-methionine-R-sulfoxide [extracellular] <-> L-methionine-R-sulfoxide [periplasm]

138. L-methionine R-oxide transport via ABC system, periplasmatic
   ATP [cytoplasm] + H2O [cytoplasm] + L-methionine-R-sulfoxide [periplasm] -> ADP [cytoplasm] + H+ [cytoplasm] + L-methionine-R-sulfoxide [cytoplasm] + phosphate [cytoplasm]

139. L-Methionine Sulfoxide diffusion extracellular to periplasm
   L-Methionine Sulfoxide [extracellular] <-> L-Methionine Sulfoxide [periplasm]

140. L-methionine S-oxide transport via ABC system, periplasmatic
   ATP [cytoplasm] + H2O [cytoplasm] + L-Methionine Sulfoxide [periplasm] -> ADP [cytoplasm] + H+ [cytoplasm] + L-Methionine Sulfoxide [cytoplasm] + phosphate [cytoplasm]

141. D-Methionine diffusion extracellular to periplasm
   D-Methionine [extracellular] <-> D-Methionine [periplasm]

142. D-methionine transport via ABC system, periplasmatic
   ATP [cytoplasm] + H2O [cytoplasm] + D-Methionine [periplasm] -> ADP [cytoplasm] + H+ [cytoplasm] + D-Methionine [cytoplasm] + phosphate [cytoplasm]

143. L-methionine diffusion extracellular to periplasm
   L-methionine [extracellular] <-> L-methionine [periplasm]

144. L-methionine transport via ABC system, periplasmatic
   ATP [cytoplasm] + H2O [cytoplasm] + L-methionine [periplasm] -> ADP [cytoplasm] + H+ [cytoplasm] + L-methionine [cytoplasm] + phosphate [cytoplasm]

145. magnesium diffusion extracellular to periplasm
   magnesium [extracellular] <-> magnesium [periplasm]

146. magnesium transport via ABC system, periplasmatic
   ATP [cytoplasm] + H2O [cytoplasm] + magnesium [periplasm] -> ADP [cytoplasm] + H+ [cytoplasm] + magnesium [cytoplasm] + phosphate [cytoplasm]

147. magnesium transport in/out via permease (no H+), periplasmatic
   magnesium [cytoplasm] <-> magnesium [periplasm]

148. Menaquinone Secretion/ Uptake (Menaquinone 8), periplasmatic
   Menaquinone 8 [cytoplasm] <-> Menaquinone 8 [periplasm]

149. Menaquinone 8 diffusion extracellular to periplasm
   Menaquinone 8 [extracellular] <-> Menaquinone 8 [periplasm]

150. Mn2+ diffusion extracellular to periplasm
   Mn2+ [extracellular] <-> Mn2+ [periplasm]

151. manganese transport in via proton symport, periplasmatic
   H+ [periplasm] + Mn2+ [periplasm] -> H+ [cytoplasm] + Mn2+ [cytoplasm]

152. Sodium diffusion extracellular to periplasm
   Sodium [extracellular] <-> Sodium [periplasm]

153. nark, periplasmatic
   Nitrite [cytoplasm] -> Nitrite [periplasm]

154. Nitrite diffusion extracellular to periplasm
   Nitrite [extracellular] <-> Nitrite [periplasm]

155. sodium transport out via proton antiport, periplasmatic
   H+ [periplasm] + Sodium [cytoplasm] -> H+ [cytoplasm] + Sodium [periplasm]

156. Nicotinamide transport by proton symport reversible, periplasmatic
   H+ [cytoplasm] + Nicotinamide [cytoplasm] <-> H+ [periplasm] + Nicotinamide [periplasm]

157. Nicotinamide diffusion extracellular to periplasm
   Nicotinamide [extracellular] <-> Nicotinamide [periplasm]

158. Nitrosochloramphenicol diffusion extracellular to periplasm
   Nitrosochloramphenicol [extracellular] <-> Nitrosochloramphenicol [periplasm]

159. Nitrosochloramphenicol transport, reversible, hypothetical reaction, periplasmatic
   Nitrosochloramphenicol [periplasm] <-> Nitrosochloramphenicol [cytoplasm]

160. Transport of Ammonium ion, periplasmatic
   Ammonium [periplasm] <-> Ammonium [cytoplasm]

161. Ammonium diffusion extracellular to periplasm
   Ammonium [extracellular] <-> Ammonium [periplasm]

162. nickel diffusion extracellular to periplasm
   nickel [extracellular] <-> nickel [periplasm]

163. nickel transport via ABC system, periplasmatic
   ATP [cytoplasm] + H2O [cytoplasm] + nickel [periplasm] -> ADP [cytoplasm] + H+ [cytoplasm] + nickel [cytoplasm] + phosphate [cytoplasm]

164. Nitrazepam, Benzalin, Neozepam diffusion extracellular to periplasm
   Nitrazepam, Benzalin, Neozepam [extracellular] <-> Nitrazepam, Benzalin, Neozepam [periplasm]

165. Nitrazepam transport, reversible, hypothetical reaction, periplasmatic
   Nitrazepam, Benzalin, Neozepam [periplasm] <-> Nitrazepam, Benzalin, Neozepam [cytoplasm]

166. O2 transport in via diffusion, periplasmatic
   O2 [periplasm] -> O2 [cytoplasm]

167. O2 diffusion extracellular to periplasm
   O2 [extracellular] <-> O2 [periplasm]

168. Lead diffusion extracellular to periplasm
   Lead [extracellular] <-> Lead [periplasm]

169. Lead (Pb+2) ABC transporter, periplasmatic
   ATP [cytoplasm] + H2O [cytoplasm] + Lead [cytoplasm] -> ADP [cytoplasm] + H+ [cytoplasm] + Lead [periplasm] + phosphate [cytoplasm]

170. Protoheme diffusion extracellular to periplasm
   Protoheme [extracellular] <-> Protoheme [periplasm]

171. Heme transport via ABC system, periplasmatic
   ATP [cytoplasm] + H2O [cytoplasm] + Protoheme [periplasm] -> ADP [cytoplasm] + H+ [cytoplasm] + Protoheme [cytoplasm] + phosphate [cytoplasm]

172. L-phenylalanine diffusion extracellular to periplasm
   L-phenylalanine [extracellular] <-> L-phenylalanine [periplasm]

173. L-phenylalanine reversible transport via proton symport, periplasmatic
   H+ [periplasm] + L-phenylalanine [periplasm] <-> H+ [cytoplasm] + L-phenylalanine [cytoplasm]

174. Pimelate diffusion extracellular to periplasm
   Pimelate [extracellular] <-> Pimelate [periplasm]

175. pimelate transport via diffusion, reversible, periplasmatic
   Pimelate [periplasm] <-> Pimelate [cytoplasm]

176. Transport of Orthophosphate, periplasmatic
   H+ [periplasm] + phosphate [periplasm] <-> H+ [cytoplasm] + phosphate [cytoplasm]

177. hydrogenphosphate diffusion extracellular to periplasm
   phosphate [extracellular] <-> phosphate [periplasm]

178. (R)-Pantothenate diffusion extracellular to periplasm
   (R)-Pantothenate [extracellular] <-> (R)-Pantothenate [periplasm]

179. Pantothenate sodium symporter, periplasmatic
   Sodium [periplasm] + (R)-Pantothenate [periplasm] -> Sodium [cytoplasm] + (R)-Pantothenate [cytoplasm]

180. Diphosphate export via proton symport, periplasmatic
   H+ [cytoplasm] + Diphosphate [cytoplasm] -> H+ [periplasm] + Diphosphate [periplasm]

181. Diphosphate diffusion extracellular to periplasm
   Diphosphate [extracellular] <-> Diphosphate [periplasm]

182. L-proline diffusion extracellular to periplasm
   L-proline [extracellular] <-> L-proline [periplasm]

183. Transport of Proline via Pat4, periplasmatic
   L-proline [periplasm] <-> L-proline [cytoplasm]

184. L-proline transport via ABC system, periplasmatic
   ATP [cytoplasm] + H2O [cytoplasm] + L-proline [periplasm] -> ADP [cytoplasm] + H+ [cytoplasm] + phosphate [cytoplasm] + L-proline [cytoplasm]

185. L proline transport in via proton symport, periplasmatic
   H+ [periplasm] + L-proline [periplasm] -> H+ [cytoplasm] + L-proline [cytoplasm]

186. Na+/Proline-L Symporter, periplasmatic
   Sodium [periplasm] + L-proline [periplasm] -> Sodium [cytoplasm] + L-proline [cytoplasm]

187. Putrescine diffusion extracellular to periplasm
   Putrescine [extracellular] <-> Putrescine [periplasm]

188. putrescine transport in via proton symport, periplasmatic
   H+ [periplasm] + Putrescine [periplasm] -> H+ [cytoplasm] + Putrescine [cytoplasm]

189. Pyridoxine diffusion extracellular to periplasm
   Pyridoxine [extracellular] <-> Pyridoxine [periplasm]

190. Pyridoxine transport via ECF transporter, periplasmatic
   ATP [cytoplasm] + H2O [cytoplasm] + Pyridoxine [periplasm] -> ADP [cytoplasm] + H+ [cytoplasm] + phosphate [cytoplasm] + Pyridoxine [cytoplasm]

191. pyruvate diffusion extracellular to periplasm
   Pyruvate [extracellular] <-> Pyruvate [periplasm]

192. Transport of Pyruvate Reversible via Proton Symport, periplasmatic
   H+ [periplasm] + Pyruvate [periplasm] <-> H+ [cytoplasm] + Pyruvate [cytoplasm]

193. Riboflavin diffusion extracellular to periplasm
   Riboflavin [extracellular] <-> Riboflavin [periplasm]

194. riboflavin transport in via proton symport reversible, periplasmatic
   H+ [periplasm] + Riboflavin [periplasm] <-> H+ [cytoplasm] + Riboflavin [cytoplasm]

195. L-serine diffusion extracellular to periplasm
   L-serine [extracellular] <-> L-serine [periplasm]

196. Major Facilitator (Mfs) Tcdb:2.A.18.8.1, periplasmatic
   H+ [periplasm] + L-serine [periplasm] -> H+ [cytoplasm] + L-serine [cytoplasm]

197. Major Facilitator (Mfs) Tcdb:2.A.1.44.1, periplasmatic
   L-serine [periplasm] <-> L-serine [cytoplasm]

198. sulfate diffusion extracellular to periplasm
   sulfate [extracellular] <-> sulfate [periplasm]

199. sulfate transport in via proton symport, periplasmatic
   H+ [periplasm] + sulfate [periplasm] <-> H+ [cytoplasm] + sulfate [cytoplasm]

200. Spermidine diffusion extracellular to periplasm
   Spermidine [extracellular] <-> Spermidine [periplasm]

201. spermidine transport via ABC system, periplasmatic, EC 3.6.3.31
   ATP [cytoplasm] + H2O [cytoplasm] + Spermidine [periplasm] -> ADP [cytoplasm] + H+ [cytoplasm] + phosphate [cytoplasm] + Spermidine [cytoplasm]

202. Succinate diffusion extracellular to periplasm
   Succinate [extracellular] <-> Succinate [periplasm]

203. succinate transport via proton symport, periplasmatic
   H+ [periplasm] + Succinate [periplasm] <-> H+ [cytoplasm] + Succinate [cytoplasm]

204. Taurine diffusion extracellular to periplasm
   Taurine [extracellular] <-> Taurine [periplasm]

205. Taurocholate diffusion extracellular to periplasm
   taurocholate [extracellular] <-> taurocholate [periplasm]

206. taurochenodeoxycholate diffusion extracellular to periplasm
   taurochenodeoxycholate [extracellular] <-> taurochenodeoxycholate [periplasm]

207. Taurodeoxycholic acid diffusion extracellular to periplasm
   Taurodeoxycholic acid [extracellular] <-> Taurodeoxycholic acid [periplasm]

208. Thiamin diffusion extracellular to periplasm
   Thiamin [extracellular] <-> Thiamin [periplasm]

209. Thiamine Transport in via Proton Antiport, periplasmatic
   H+ [cytoplasm] + Thiamin [periplasm] <-> H+ [periplasm] + Thiamin [cytoplasm]

210. Thymidine diffusion extracellular to periplasm
   Thymidine [extracellular] <-> Thymidine [periplasm]

211. Thymidine Transport in via Proton Symport Reversible, periplasmatic
   H+ [periplasm] + Thymidine [periplasm] <-> H+ [cytoplasm] + Thymidine [cytoplasm]

212. Urea diffusion extracellular to periplasm
   Urea [extracellular] <-> Urea [periplasm]

213. Urea Transport via Facilitate Diffusion, periplasmatic
   Urea [periplasm] <-> Urea [cytoplasm]

214. L-valine diffusion extracellular to periplasm
   L-valine [extracellular] <-> L-valine [periplasm]

215. L-valine reversible transport via proton symport, periplasmatic
   H+ [periplasm] + L-valine [periplasm] <-> H+ [cytoplasm] + L-valine [cytoplasm]